One subsystem of miBC2022_Pumilibacter_muris_CLA_AA_M08-draft (thh32/MiMiC2), a genome-scale metabolic model of an organism or community that the file does not name: 3 reactions and 3 genes.

reaction | equation | compartment | EC | gene rule | PMID
L-Tryptophan:2-oxoglutarate aminotransferase | 2-Oxoglutarate + L-Tryptophan ⇌ L-Glutamate + Indolepyruvate | cytosol | 2.6.1.1, 2.6.1.57, 2.6.1.27 | NODE_2_length_407529_cov_358.911617_253705_252524 or NODE_3_length_264418_cov_367.729160_204916_205986 | -
L-Phenylalanine:2-oxoglutarate aminotransferase | 2-Oxoglutarate + L-Phenylalanine ⇌ L-Glutamate + Phenylpyruvate | cytosol | 2.6.1.1, 2.6.1.57, 2.6.1.27 | NODE_2_length_407529_cov_358.911617_253705_252524 or NODE_2_length_407529_cov_358.911617_192367_191366 or NODE_3_length_264418_cov_367.729160_204916_205986 | -
5-Hydroxy-L-tryptophan:2-oxoglutarate aminotransferase | 2-Oxoglutarate + 5-Hydroxy-L-tryptophan ⇌ L-Glutamate + 5-Hydroxyindolepyruvate | cytosol | 2.6.1.1, 2.6.1.57, 2.6.1.27 | NODE_2_length_407529_cov_358.911617_253705_252524 or NODE_3_length_264418_cov_367.729160_204916_205986 | -

Genes: NODE_2_length_407529_cov_358.911617_253705_252524, NODE_3_length_264418_cov_367.729160_204916_205986, NODE_2_length_407529_cov_358.911617_192367_191366

Subsystem: L-phenylalanine degradation IV (mammalian, via side chain)